One subsystem of AGORA 1.03 Paenibacillus graminis C4D1M, a genome-scale metabolic model of Paenibacillus graminis C4D1M: 169 reactions and 81 genes (part 1 of 2).

1. 3-hydroxyacyl-[acyl-carrier-protein] dehydratase (n-C12:1), EC 4.2.1.61
   (R)-3-hydroxy-cis-dodec-5-enoyl-[acyl-carrier protein] → H2O + trans-3-cis-5-dodecenoyl-[acyl-carrier protein]  (cytosol)

2. enoyl-[acyl-carrier-protein] reductase (NADH) (n-C12:1), EC 1.3.1.9
   H+ + NADH + trans-3-cis-5-dodecenoyl-[acyl-carrier protein] → cis-dodec-5-enoyl-[acyl-carrier protein] (n-C12:1) + NAD+  (cytosol)

3. 3-oxoacyl-[acyl-carrier-protein] synthase (n-C14:1), EC 2.3.1.41
   cis-dodec-5-enoyl-[acyl-carrier protein] (n-C12:1) + H+ + Malonyl-[acyl-carrier protein] → 3-oxo-cis-myristol-7-eoyl-[acyl-carrier protein] + acyl carrier protein + CO2  (cytosol)

4. acyl-[acyl-carrier-protein] synthetase  (n-C18:0), EC 6.2.1.20
   acyl carrier protein + ATP + octadecanoate (n-C18:0) → AMP + Octadecanoyl-ACP (n-C18:0ACP) + Diphosphate  (cytosol)

5. acyl-[acyl-carrier-protein] synthetase  (n-C12:0), EC 6.2.1.
   acyl carrier protein + ATP + laurate → AMP + Dodecanoyl-ACP (n-C12:0ACP) + Diphosphate  (cytosol)

6. 3-oxoacyl-[acyl-carrier-protein] synthase (n-C14:0), EC 2.3.1.86
   Dodecanoyl-ACP (n-C12:0ACP) + H+ + Malonyl-[acyl-carrier protein] → 3-Oxotetradecanoyl-[acyl-carrier protein] + acyl carrier protein + CO2  (cytosol)
   Genes: (g.1267.peg.4895 and (g.1267.peg.3989 or g.1267.peg.4761 or g.1267.peg.2043 or g.1267.peg.4356 or g.1267.peg.3456)) or g.1267.peg.3734

7. 3-oxoacyl-[acyl-carrier-protein] reductase (n-C14:0), EC 1.1.1.100, 2.3.1.-, 2.3.1.85
   3-Oxotetradecanoyl-[acyl-carrier protein] + H+ + NADPH ⇌ (R)-3-Hydroxytetradecanoyl-[acyl-carrier protein] + NADP+  (cytosol)
   Genes: g.1267.peg.6751 or g.1267.peg.5507 or g.1267.peg.4372 or g.1267.peg.4758 or g.1267.peg.2246 or g.1267.peg.4172 or g.1267.peg.4285 or g.1267.peg.3491 or g.1267.peg.2451 or g.1267.peg.3961 or g.1267.peg.3202 or g.1267.peg.16 or g.1267.peg.1009 or g.1267.peg.4939 or g.1267.peg.5703 or g.1267.peg.3049 or g.1267.peg.2650 or g.1267.peg.1872 or g.1267.peg.2619 or g.1267.peg.1735 or g.1267.peg.599 or g.1267.peg.3388 or g.1267.peg.6554 or g.1267.peg.2991 or g.1267.peg.6221 or g.1267.peg.1743 or g.1267.peg.4730

8. 3-hydroxyacyl-[acyl-carrier-protein] dehydratase (n-C14:0), EC 2.3.1.-, 2.3.1.85, 2.3.1.86
   (R)-3-Hydroxytetradecanoyl-[acyl-carrier protein] → H2O + trans-Tetradec-2-enoyl-[acyl-carrier protein]  (cytosol)

9. enoyl-[acyl-carrier-protein] reductase (NADH) (n-C14:0), EC 2.3.1.-
   H+ + NADH + trans-Tetradec-2-enoyl-[acyl-carrier protein] → Myristoyl-ACP (n-C14:0ACP) + NAD+  (cytosol)
   Genes: g.1267.peg.4079

10. 3-oxoacyl-[acyl-carrier-protein] synthase (n-C16:0), EC 2.3.1.86
   H+ + Malonyl-[acyl-carrier protein] + Myristoyl-ACP (n-C14:0ACP) → 3-Oxohexadecanoyl-[acyl-carrier protein] + acyl carrier protein + CO2  (cytosol)
   Genes: ((g.1267.peg.3989 or g.1267.peg.4761 or g.1267.peg.2043 or g.1267.peg.4356 or g.1267.peg.3456) and g.1267.peg.4895) or g.1267.peg.3734

11. 3-oxoacyl-[acyl-carrier-protein] reductase (n-C16:0), EC 1.1.1.100, 2.3.1.-, 2.3.1.85
   3-Oxohexadecanoyl-[acyl-carrier protein] + H+ + NADPH ⇌ R-3-hydroxypalmitoyl-[acyl-carrier protein] + NADP+  (cytosol)
   Genes: g.1267.peg.6751 or g.1267.peg.5507 or g.1267.peg.4372 or g.1267.peg.4758 or g.1267.peg.2246 or g.1267.peg.4172 or g.1267.peg.4285 or g.1267.peg.3202 or g.1267.peg.2451 or g.1267.peg.3491 or g.1267.peg.3961 or g.1267.peg.16 or g.1267.peg.1009 or g.1267.peg.4939 or g.1267.peg.5703 or g.1267.peg.3049 or g.1267.peg.1872 or g.1267.peg.2619 or g.1267.peg.2650 or g.1267.peg.1735 or g.1267.peg.599 or g.1267.peg.3388 or g.1267.peg.6554 or g.1267.peg.2991 or g.1267.peg.6221 or g.1267.peg.1743 or g.1267.peg.4730

12. 3-hydroxyacyl-[acyl-carrier-protein] dehydratase (n-C16:0), EC 2.3.1.-, 2.3.1.85, 2.3.1.86
   R-3-hydroxypalmitoyl-[acyl-carrier protein] → H2O + trans-Hexadec-2-enoyl-[acyl-carrier protein]  (cytosol)

13. enoyl-[acyl-carrier-protein] reductase (NADH) (n-C16:0), EC 1.3.1.9
   H+ + NADH + trans-Hexadec-2-enoyl-[acyl-carrier protein] → NAD+ + Palmitoyl-ACP (n-C16:0ACP)  (cytosol)
   Genes: g.1267.peg.4079

14. 3-oxoacyl-[acyl-carrier-protein] synthase (n-C18:0), EC 2.3.1.41
   H+ + Malonyl-[acyl-carrier protein] + Palmitoyl-ACP (n-C16:0ACP) → 3-Oxooctadecanoyl-[acyl-carrier protein] + acyl carrier protein + CO2  (cytosol)
   Genes: (g.1267.peg.4356 or g.1267.peg.3456 or g.1267.peg.3989 or g.1267.peg.2043 or g.1267.peg.4761) and g.1267.peg.4895

15. 3-oxoacyl-[acyl-carrier-protein] reductase (n-C18:0), EC 1.1.1.100
   3-Oxooctadecanoyl-[acyl-carrier protein] + H+ + NADPH ⇌ (R)-3-Hydroxyoctadecanoyl-[acyl-carrier protein] + NADP+  (cytosol)
   Genes: g.1267.peg.6554 or g.1267.peg.2991 or g.1267.peg.3388 or g.1267.peg.599 or g.1267.peg.6221 or g.1267.peg.4730 or g.1267.peg.1743 or g.1267.peg.4758 or g.1267.peg.4372 or g.1267.peg.5507 or g.1267.peg.6751 or g.1267.peg.16 or g.1267.peg.2451 or g.1267.peg.3491 or g.1267.peg.3202 or g.1267.peg.3961 or g.1267.peg.4285 or g.1267.peg.4172 or g.1267.peg.2246 or g.1267.peg.3049 or g.1267.peg.5703 or g.1267.peg.4939 or g.1267.peg.1009 or g.1267.peg.1735 or g.1267.peg.2619 or g.1267.peg.1872 or g.1267.peg.2650

16. 3-hydroxyacyl-[acyl-carrier-protein] dehydratase (n-C18:0), EC 2.3.1.-, 4.2.1.-, 4.2.1.61
   (R)-3-Hydroxyoctadecanoyl-[acyl-carrier protein] → H2O + trans-octadec-2-enoyl-[acyl-carrier protein]  (cytosol)

17. enoyl-[acyl-carrier-protein] reductase (NADH) (n-C18:0), EC 1.3.1.9
   H+ + NADH + trans-octadec-2-enoyl-[acyl-carrier protein] → NAD+ + Octadecanoyl-ACP (n-C18:0ACP)  (cytosol)
   Genes: g.1267.peg.4079

18. enoyl-[acyl-carrier-protein] reductase (NADPH) (n-C18:0), EC 1.3.1.10
   H+ + NADPH + trans-octadec-2-enoyl-[acyl-carrier protein] → NADP+ + Octadecanoyl-ACP (n-C18:0ACP)  (cytosol)
   Genes: g.1267.peg.6780 or g.1267.peg.1314 or g.1267.peg.5213 or g.1267.peg.2676

19. enoyl-[acyl-carrier-protein] reductase (NADPH) (n-C16:0), EC 1.3.1.10
   H+ + NADPH + trans-Hexadec-2-enoyl-[acyl-carrier protein] → NADP+ + Palmitoyl-ACP (n-C16:0ACP)  (cytosol)
   Genes: g.1267.peg.1314 or g.1267.peg.6780 or g.1267.peg.2676 or g.1267.peg.5213

20. 3-hydroxy-palmetoyl-ACP synthesis
   2 H+ + Malonyl-[acyl-carrier protein] + Myristoyl-ACP (n-C14:0ACP) + NADPH → R-3-hydroxypalmitoyl-[acyl-carrier protein] + acyl carrier protein + CO2 + NADP+  (cytosol)

21. enoyl-[acyl-carrier-protein] reductase (NADPH) (n-C14:0), EC 2.3.1.86
   H+ + NADPH + trans-Tetradec-2-enoyl-[acyl-carrier protein] → Myristoyl-ACP (n-C14:0ACP) + NADP+  (cytosol)
   Genes: g.1267.peg.2676 or g.1267.peg.5213 or g.1267.peg.6780 or g.1267.peg.1314

22. 3-hydroxyacyl-[acyl-carrier-protein] dehydratase (n-C14:1), EC 4.2.1.61
   (R)-3-hydroxy-cis-myristol-7-eoyl-[acyl-carrier protein] → H2O + trans-3-cis-7-myristoleoyl-[acyl-carrier protein]  (cytosol)

23. enoyl-[acyl-carrier-protein] reductase (NADH) (n-C14:1), EC 1.3.1.9
   H+ + NADH + trans-3-cis-7-myristoleoyl-[acyl-carrier protein] → NAD+ + cis-tetradec-7-enoyl-[acyl-carrier protein] (n-C14:1)  (cytosol)

24. 3-oxoacyl-[acyl-carrier-protein] synthase (n-C16:1), EC 2.3.1.41
   H+ + Malonyl-[acyl-carrier protein] + cis-tetradec-7-enoyl-[acyl-carrier protein] (n-C14:1) → 3-oxo-cis-palm-9-eoyl-[acyl-carrier protein] + acyl carrier protein + CO2  (cytosol)

25. 3-hydroxyacyl-[acyl-carrier-protein] dehydratase (n-C16:1), EC 4.2.1.61
   (R)-3-hydroxy-cis-palm-9-eoyl-[acyl-carrier protein] → H2O + trans-3-cis-9-palmitoleoyl-[acyl-carrier protein]  (cytosol)

26. enoyl-[acyl-carrier-protein] reductase (NADH) (n-C16:1), EC 1.3.1.9
   H+ + NADH + trans-3-cis-9-palmitoleoyl-[acyl-carrier protein] → cis-hexadec-9-enoyl-[acyl-carrier protein] (n-C16:1) + NAD+  (cytosol)

27. 3-oxoacyl-[acyl-carrier-protein] synthase (n-C18:1), EC 2.3.1.179
   H+ + cis-hexadec-9-enoyl-[acyl-carrier protein] (n-C16:1) + Malonyl-[acyl-carrier protein] → 3-oxo-cis-vacc-11-enoyl-[acyl-carrier protein] + acyl carrier protein + CO2  (cytosol)

28. 3-hydroxyacyl-[acyl-carrier-protein] dehydratase (n-C18:1), EC 4.2.1.61
   (R)-3-hydroxy-cis-vacc-11-enoyl-[acyl-carrier protein] → H2O + trans-3-cis-11-vacceoyl-[acyl-carrier protein]  (cytosol)

29. enoyl-[acyl-carrier-protein] reductase (NADH) (n-C18:1), EC 1.3.1.9
   H+ + NADH + trans-3-cis-11-vacceoyl-[acyl-carrier protein] → NAD+ + cis-octadec-11-enoyl-[acyl-carrier protein] (n-C18:1)  (cytosol)

30. 3-oxoacyl-[acyl-carrier-protein] synthase (n-C12:1), EC 2.3.1.41
   cis-dec-3-enoyl-[acyl-carrier protein] (n-C10:1) + H+ + Malonyl-[acyl-carrier protein] → 3-oxo-cis-dodec-5-enoyl-[acyl-carrier protein] + acyl carrier protein + CO2  (cytosol)

31. 2-methylpropionyl-ACPmalonyl-[acyl-carrier-protein] C-acyltransferase (decarboxylating)
   2-methylpropionyl-ACP,isobutyryl-ACP + H+ + Malonyl-[acyl-carrier protein] → 4-methyl-3-oxo-pentanoyl-ACP + acyl carrier protein + CO2  (cytosol)
   Genes: (g.1267.peg.4356 or g.1267.peg.3456 or g.1267.peg.2043 or g.1267.peg.4761 or g.1267.peg.3989) and g.1267.peg.4895

32. 4-methyl-3-oxo-pentanoyl-ACPNADP+ oxidoreductase
   4-methyl-3-oxo-pentanoyl-ACP + H+ + NADPH ⇌ 4-methyl-3-hydroxy-pentanoyl-ACP + NADP+  (cytosol)
   Genes: g.1267.peg.1735 or g.1267.peg.2619 or g.1267.peg.1872 or g.1267.peg.2650 or g.1267.peg.3049 or g.1267.peg.5703 or g.1267.peg.4939 or g.1267.peg.1009 or g.1267.peg.16 or g.1267.peg.3491 or g.1267.peg.2451 or g.1267.peg.3202 or g.1267.peg.3961 or g.1267.peg.4285 or g.1267.peg.4172 or g.1267.peg.2246 or g.1267.peg.4758 or g.1267.peg.5507 or g.1267.peg.4372 or g.1267.peg.6751 or g.1267.peg.4730 or g.1267.peg.1743 or g.1267.peg.6221 or g.1267.peg.6554 or g.1267.peg.2991 or g.1267.peg.3388 or g.1267.peg.599

33. 3-methylbutanoyl-ACPmalonyl-[acyl-carrier-protein] C-acyltransferase (decarboxylating)
   3-methylbutanoyl-ACP,isovaleryl-ACP + H+ + Malonyl-[acyl-carrier protein] → 5-methyl-3-oxo-hexanoyl-ACP + acyl carrier protein + CO2  (cytosol)
   Genes: (g.1267.peg.3989 or g.1267.peg.2043 or g.1267.peg.4761 or g.1267.peg.3456 or g.1267.peg.4356) and g.1267.peg.4895

34. 5-methyl-3-oxo-hexanoyl-ACPNADP+ oxidoreductase
   5-methyl-3-oxo-hexanoyl-ACP + H+ + NADPH ⇌ 5-methyl-3-hydroxy-hexanoyl-ACP + NADP+  (cytosol)
   Genes: g.1267.peg.1743 or g.1267.peg.4730 or g.1267.peg.599 or g.1267.peg.3388 or g.1267.peg.6554 or g.1267.peg.2991 or g.1267.peg.6221 or g.1267.peg.1009 or g.1267.peg.5703 or g.1267.peg.4939 or g.1267.peg.3049 or g.1267.peg.2650 or g.1267.peg.1872 or g.1267.peg.2619 or g.1267.peg.1735 or g.1267.peg.6751 or g.1267.peg.4372 or g.1267.peg.5507 or g.1267.peg.4758 or g.1267.peg.4172 or g.1267.peg.2246 or g.1267.peg.4285 or g.1267.peg.3961 or g.1267.peg.2451 or g.1267.peg.3491 or g.1267.peg.3202 or g.1267.peg.16

35. 5-methyl-3-hydroxy-hexanoyl-ACP hydro-lyase
   5-methyl-3-hydroxy-hexanoyl-ACP → 5-methyl-trans-hex-2-enoyl-ACP + H2O  (cytosol)
   Genes: unknown gene

36. 5mthex2eACP[c][e]:nad[c]P+ oxidoreductase (A-specific)
   5-methyl-trans-hex-2-enoyl-ACP + H+ + NADPH → 5-methyl-hexanoyl-ACP + NADP+  (cytosol)
   Genes: g.1267.peg.5213 or g.1267.peg.2676 or g.1267.peg.6780 or g.1267.peg.1314

37. 5-methyl-hexanoyl-ACPmalonyl-[acyl-carrier-protein] C-acyltransferase (decarboxylating)
   5-methyl-hexanoyl-ACP + H+ + Malonyl-[acyl-carrier protein] → 7-methyl-3-oxo-octanoyl-ACP + acyl carrier protein + CO2  (cytosol)
   Genes: (g.1267.peg.4356 or g.1267.peg.3456 or g.1267.peg.4761 or g.1267.peg.2043 or g.1267.peg.3989) and g.1267.peg.4895

38. 7-methyl-3-oxo-octanoyl-ACPNADP+ oxidoreductase
   7-methyl-3-oxo-octanoyl-ACP + H+ + NADPH ⇌ 7-methyl-3-hydroxy-octanoyl-ACP + NADP+  (cytosol)
   Genes: g.1267.peg.6751 or g.1267.peg.4758 or g.1267.peg.5507 or g.1267.peg.4372 or g.1267.peg.4285 or g.1267.peg.2246 or g.1267.peg.4172 or g.1267.peg.16 or g.1267.peg.2451 or g.1267.peg.3491 or g.1267.peg.3961 or g.1267.peg.3202 or g.1267.peg.4939 or g.1267.peg.5703 or g.1267.peg.1009 or g.1267.peg.3049 or g.1267.peg.1735 or g.1267.peg.1872 or g.1267.peg.2619 or g.1267.peg.2650 or g.1267.peg.599 or g.1267.peg.6554 or g.1267.peg.2991 or g.1267.peg.3388 or g.1267.peg.6221 or g.1267.peg.1743 or g.1267.peg.4730

39. 7-methyl-3-hydroxy-octanoyl-ACP hydro-lyase
   7-methyl-3-hydroxy-octanoyl-ACP → 7-methyl-trans-oct-2-enoyl-ACP + H2O  (cytosol)
   Genes: unknown gene

40. 7mtoct2eACP[c][e]:nad[c]P+ oxidoreductase (A-specific)
   7-methyl-trans-oct-2-enoyl-ACP + H+ + NADPH → 7-methyl-octanoyl-ACP + NADP+  (cytosol)
   Genes: g.1267.peg.2676 or g.1267.peg.5213 or g.1267.peg.1314 or g.1267.peg.6780

41. 7-methyl-octanoyl-ACPmalonyl-[acyl-carrier-protein] C-acyltransferase (decarboxylating)
   7-methyl-octanoyl-ACP + H+ + Malonyl-[acyl-carrier protein] → 9-methyl-3-oxo-decanoyl-ACP + acyl carrier protein + CO2  (cytosol)
   Genes: (g.1267.peg.4761 or g.1267.peg.2043 or g.1267.peg.3989 or g.1267.peg.3456 or g.1267.peg.4356) and g.1267.peg.4895

42. 9-methyl-3-oxo-decanoyl-ACPNADP+ oxidoreductase
   9-methyl-3-oxo-decanoyl-ACP + H+ + NADPH ⇌ 9-methyl-3-hydroxy-decanoyl-ACP + NADP+  (cytosol)
   Genes: g.1267.peg.3388 or g.1267.peg.6554 or g.1267.peg.2991 or g.1267.peg.599 or g.1267.peg.6221 or g.1267.peg.4730 or g.1267.peg.1743 or g.1267.peg.5507 or g.1267.peg.4372 or g.1267.peg.4758 or g.1267.peg.6751 or g.1267.peg.3491 or g.1267.peg.2451 or g.1267.peg.3961 or g.1267.peg.3202 or g.1267.peg.16 or g.1267.peg.4172 or g.1267.peg.2246 or g.1267.peg.4285 or g.1267.peg.3049 or g.1267.peg.1009 or g.1267.peg.4939 or g.1267.peg.5703 or g.1267.peg.1872 or g.1267.peg.2650 or g.1267.peg.2619 or g.1267.peg.1735

43. 9-methyl-3-hydroxy-decanoyl-ACP hydro-lyase
   9-methyl-3-hydroxy-decanoyl-ACP → 9-methyl-trans-dec-2-enoyl-ACP + H2O  (cytosol)
   Genes: unknown gene

44. 9mtdec2eACP[c][e]:nad[c]P+ oxidoreductase (A-specific
   9-methyl-trans-dec-2-enoyl-ACP + H+ + NADPH → 9-methyl-decanoyl-ACP + NADP+  (cytosol)
   Genes: g.1267.peg.2676 or g.1267.peg.5213 or g.1267.peg.1314 or g.1267.peg.6780

45. 9-methyl-decanoyl-ACPmalonyl-[acyl-carrier-protein] C-acyltransferase (decarboxylating)
   9-methyl-decanoyl-ACP + H+ + Malonyl-[acyl-carrier protein] → 11-methyl-3-oxo-dodecanoyl-ACP + acyl carrier protein + CO2  (cytosol)
   Genes: g.1267.peg.4895 and (g.1267.peg.2043 or g.1267.peg.4761 or g.1267.peg.3989 or g.1267.peg.4356 or g.1267.peg.3456)

46. 11-methyl-3-oxo-dodecanoyl-ACPNADP+ oxidoreductase
   11-methyl-3-oxo-dodecanoyl-ACP + H+ + NADPH ⇌ 11-methyl-3-hydroxy-dodecanoyl-ACP + NADP+  (cytosol)
   Genes: g.1267.peg.2246 or g.1267.peg.4172 or g.1267.peg.4285 or g.1267.peg.2451 or g.1267.peg.3491 or g.1267.peg.3961 or g.1267.peg.3202 or g.1267.peg.16 or g.1267.peg.6751 or g.1267.peg.5507 or g.1267.peg.4372 or g.1267.peg.4758 or g.1267.peg.2619 or g.1267.peg.1872 or g.1267.peg.2650 or g.1267.peg.1735 or g.1267.peg.1009 or g.1267.peg.5703 or g.1267.peg.4939 or g.1267.peg.3049 or g.1267.peg.6221 or g.1267.peg.599 or g.1267.peg.3388 or g.1267.peg.2991 or g.1267.peg.6554 or g.1267.peg.1743 or g.1267.peg.4730

47. 11-methyl-3-hydroxy-dodecanoyl-ACP hydro-lyase
   11-methyl-3-hydroxy-dodecanoyl-ACP → 11-methyl-trans-dodec-2-enoyl-ACP + H2O  (cytosol)
   Genes: unknown gene

48. 11mtddec2eACP[c][e]:nad[c]P+ oxidoreductase (A-specific)
   11-methyl-trans-dodec-2-enoyl-ACP + H+ + NADPH → 11-methyl-dodecanoyl-ACP + NADP+  (cytosol)
   Genes: g.1267.peg.5213 or g.1267.peg.2676 or g.1267.peg.1314 or g.1267.peg.6780

49. 11-methyl-dodecanoyl-ACPmalonyl-[acyl-carrier-protein] C-acyltransferase (decarboxylating)
   11-methyl-dodecanoyl-ACP + H+ + Malonyl-[acyl-carrier protein] → 13-methyl-3-oxo-tetra-decanoyl-ACP + acyl carrier protein + CO2  (cytosol)
   Genes: (g.1267.peg.2043 or g.1267.peg.4761 or g.1267.peg.3989 or g.1267.peg.3456 or g.1267.peg.4356) and g.1267.peg.4895

50. 13-methyl-3-oxo-tetra-decanoyl-ACPNADP+ oxidoreductase
   13-methyl-3-oxo-tetra-decanoyl-ACP + H+ + NADPH ⇌ 13-methyl-3-hydroxy-tetra-decanoyl-ACP + NADP+  (cytosol)
   Genes: g.1267.peg.4730 or g.1267.peg.1743 or g.1267.peg.3388 or g.1267.peg.2991 or g.1267.peg.6554 or g.1267.peg.599 or g.1267.peg.6221 or g.1267.peg.3049 or g.1267.peg.1009 or g.1267.peg.4939 or g.1267.peg.5703 or g.1267.peg.2650 or g.1267.peg.1872 or g.1267.peg.2619 or g.1267.peg.1735 or g.1267.peg.5507 or g.1267.peg.4372 or g.1267.peg.4758 or g.1267.peg.6751 or g.1267.peg.2451 or g.1267.peg.3491 or g.1267.peg.3202 or g.1267.peg.3961 or g.1267.peg.16 or g.1267.peg.4172 or g.1267.peg.2246 or g.1267.peg.4285

51. 13-methyl-3-hydroxy-tetra-decanoyl-ACP hydro-lyase
   13-methyl-3-hydroxy-tetra-decanoyl-ACP → 13-methyl-trans-tetra-dec-2-enoyl-ACP + H2O  (cytosol)
   Genes: unknown gene

52. 13mtmrs2eACP[c][e]:nad[c]P+ oxidoreductase (A-specific)
   13-methyl-trans-tetra-dec-2-enoyl-ACP + H+ + NADPH → 13-methyl-tetra-decanoyl-ACP + NADP+  (cytosol)
   Genes: g.1267.peg.5213 or g.1267.peg.2676 or g.1267.peg.1314 or g.1267.peg.6780

53. 13-methyl-tetra-decanoyl-ACPmalonyl-[acyl-carrier-protein] C-acyltransferase (decarboxylating)
   13-methyl-tetra-decanoyl-ACP + H+ + Malonyl-[acyl-carrier protein] → 15-methyl-3-oxo-hexa-decanoyl-ACP + acyl carrier protein + CO2  (cytosol)
   Genes: (g.1267.peg.3989 or g.1267.peg.2043 or g.1267.peg.4761 or g.1267.peg.3456 or g.1267.peg.4356) and g.1267.peg.4895

54. 15-methyl-3-oxo-hexa-decanoyl-ACPNADP+ oxidoreductase
   15-methyl-3-oxo-hexa-decanoyl-ACP + H+ + NADPH ⇌ 15-methyl-3-hydroxy-hexa-decanoyl-ACP + NADP+  (cytosol)
   Genes: g.1267.peg.4172 or g.1267.peg.2246 or g.1267.peg.4285 or g.1267.peg.2451 or g.1267.peg.3491 or g.1267.peg.3961 or g.1267.peg.3202 or g.1267.peg.16 or g.1267.peg.6751 or g.1267.peg.5507 or g.1267.peg.4372 or g.1267.peg.4758 or g.1267.peg.2619 or g.1267.peg.1872 or g.1267.peg.2650 or g.1267.peg.1735 or g.1267.peg.1009 or g.1267.peg.4939 or g.1267.peg.5703 or g.1267.peg.3049 or g.1267.peg.6221 or g.1267.peg.599 or g.1267.peg.3388 or g.1267.peg.6554 or g.1267.peg.2991 or g.1267.peg.1743 or g.1267.peg.4730

55. 15-methyl-3-hydroxy-hexa-decanoyl-ACP hydro-lyase
   15-methyl-3-hydroxy-hexa-decanoyl-ACP → 15-methyl-trans-hexa-dec-2-enoyl-ACP + H2O  (cytosol)
   Genes: unknown gene

56. 15mtpalm2eACP[c][e]:nad[c]P+ oxidoreductase (A-specific)
   15-methyl-trans-hexa-dec-2-enoyl-ACP + H+ + NADPH → 15-methyl-hexa-decanoyl-ACP + NADP+  (cytosol)
   Genes: g.1267.peg.1314 or g.1267.peg.6780 or g.1267.peg.5213 or g.1267.peg.2676

57. 15-methyl-trans-hexa-dec-2-enoyl-ACPNAD+ oxidoreductase (A-specific)
   15-methyl-trans-hexa-dec-2-enoyl-ACP + H+ + NADH → 15-methyl-hexa-decanoyl-ACP + NAD+  (cytosol)
   Genes: g.1267.peg.4079

58. 13-methyl-trans-tetra-dec-2-enoyl-ACPNAD+ oxidoreductase (A-specific)
   13-methyl-trans-tetra-dec-2-enoyl-ACP + H+ + NADH → 13-methyl-tetra-decanoyl-ACP + NAD+  (cytosol)
   Genes: g.1267.peg.4079

59. 11-methyl-trans-dodec-2-enoyl-ACPNAD+ oxidoreductase (A-specific)
   11-methyl-trans-dodec-2-enoyl-ACP + H+ + NADH → 11-methyl-dodecanoyl-ACP + NAD+  (cytosol)
   Genes: g.1267.peg.4079

60. 9-methyl-trans-dec-2-enoyl-ACPNAD+ oxidoreductase (A-specific)
   9-methyl-trans-dec-2-enoyl-ACP + H+ + NADH → 9-methyl-decanoyl-ACP + NAD+  (cytosol)
   Genes: g.1267.peg.4079

61. 7-methyl-trans-oct-2-enoyl-ACPNAD+ oxidoreductase (A-specific)
   7-methyl-trans-oct-2-enoyl-ACP + H+ + NADH → 7-methyl-octanoyl-ACP + NAD+  (cytosol)
   Genes: g.1267.peg.4079

62. 5-methyl-trans-hex-2-enoyl-ACPNAD+ oxidoreductase (A-specific)
   5-methyl-trans-hex-2-enoyl-ACP + H+ + NADH → 5-methyl-hexanoyl-ACP + NAD+  (cytosol)
   Genes: g.1267.peg.4079

63. 4-methyl-3-oxo-hexanoyl-ACPmalonyl-[acyl-carrier-protein] C-acyltransferase (decarboxylating)
   2-methylbutanoyl-ACP,2-methylbutyryl-ACP + H+ + Malonyl-[acyl-carrier protein] → 4-methyl-3-oxo-hexanoyl-ACP + acyl carrier protein + CO2  (cytosol)
   Genes: (g.1267.peg.4761 or g.1267.peg.2043 or g.1267.peg.3989 or g.1267.peg.3456 or g.1267.peg.4356) and g.1267.peg.4895

64. 4-methyl-3-oxo-hexanoyl-ACPNADP+ oxidoreductase
   4-methyl-3-oxo-hexanoyl-ACP + H+ + NADPH ⇌ 4-methyl-3-hydroxy-hexanoyl-ACP + NADP+  (cytosol)
   Genes: g.1267.peg.1743 or g.1267.peg.4730 or g.1267.peg.599 or g.1267.peg.3388 or g.1267.peg.2991 or g.1267.peg.6554 or g.1267.peg.6221 or g.1267.peg.1009 or g.1267.peg.4939 or g.1267.peg.5703 or g.1267.peg.3049 or g.1267.peg.2619 or g.1267.peg.1872 or g.1267.peg.2650 or g.1267.peg.1735 or g.1267.peg.6751 or g.1267.peg.4372 or g.1267.peg.5507 or g.1267.peg.4758 or g.1267.peg.4172 or g.1267.peg.2246 or g.1267.peg.4285 or g.1267.peg.3491 or g.1267.peg.2451 or g.1267.peg.3202 or g.1267.peg.3961 or g.1267.peg.16

65. 4-methyl-3-hydroxy-hexanoyl-ACP hydro-lyase
   4-methyl-3-hydroxy-hexanoyl-ACP → 4-methyl-trans-hex-2-enoyl-ACP + H2O  (cytosol)
   Genes: unknown gene

66. 4mthex2eACP[c][e]:nad[c]P+ oxidoreductase (A-specific)
   4-methyl-trans-hex-2-enoyl-ACP + H+ + NADPH → 4-methyl-hexanoyl-ACP + NADP+  (cytosol)
   Genes: g.1267.peg.1314 or g.1267.peg.6780 or g.1267.peg.2676 or g.1267.peg.5213

67. 4-methyl-hexanoyl-ACPmalonyl-[acyl-carrier-protein] C-acyltransferase (decarboxylating)
   4-methyl-hexanoyl-ACP + H+ + Malonyl-[acyl-carrier protein] → 6-methyl-3-oxo-octanoyl-ACP + acyl carrier protein + CO2  (cytosol)
   Genes: g.1267.peg.4895 and (g.1267.peg.4356 or g.1267.peg.3456 or g.1267.peg.3989 or g.1267.peg.4761 or g.1267.peg.2043)

68. 6-methyl-3-oxo-octanoyl-ACPNADP+ oxidoreductase
   6-methyl-3-oxo-octanoyl-ACP + H+ + NADPH ⇌ 6-methyl-3-hydroxy-octanoyl-ACP + NADP+  (cytosol)
   Genes: g.1267.peg.6221 or g.1267.peg.6554 or g.1267.peg.2991 or g.1267.peg.3388 or g.1267.peg.599 or g.1267.peg.4730 or g.1267.peg.1743 or g.1267.peg.16 or g.1267.peg.3202 or g.1267.peg.2451 or g.1267.peg.3491 or g.1267.peg.3961 or g.1267.peg.4285 or g.1267.peg.4172 or g.1267.peg.2246 or g.1267.peg.4758 or g.1267.peg.4372 or g.1267.peg.5507 or g.1267.peg.6751 or g.1267.peg.1735 or g.1267.peg.1872 or g.1267.peg.2619 or g.1267.peg.2650 or g.1267.peg.3049 or g.1267.peg.5703 or g.1267.peg.4939 or g.1267.peg.1009

69. 6-methyl-3-hydroxy-octanoyl-ACP hydro-lyase
   6-methyl-3-hydroxy-octanoyl-ACP → 6-methyl-trans-oct-2-enoyl-ACP + H2O  (cytosol)
   Genes: unknown gene

70. 6mtoct2eACP[c][e]:nad[c]P+ oxidoreductase (A-specific)
   6-methyl-trans-oct-2-enoyl-ACP + H+ + NADPH → 6-methyl-octanoyl-ACP + NADP+  (cytosol)
   Genes: g.1267.peg.1314 or g.1267.peg.6780 or g.1267.peg.5213 or g.1267.peg.2676

71. 6-methyl-octanoyl-ACPmalonyl-[acyl-carrier-protein] C-acyltransferase (decarboxylating)
   6-methyl-octanoyl-ACP + H+ + Malonyl-[acyl-carrier protein] → 8-methyl-3-oxo-decanoyl-ACP + acyl carrier protein + CO2  (cytosol)
   Genes: g.1267.peg.4895 and (g.1267.peg.4356 or g.1267.peg.3456 or g.1267.peg.3989 or g.1267.peg.4761 or g.1267.peg.2043)

72. 8-methyl-3-oxo-decanoyl-ACPNADP+ oxidoreductase
   8-methyl-3-oxo-decanoyl-ACP + H+ + NADPH ⇌ 8-methyl-3-hydroxy-decanoyl-ACP + NADP+  (cytosol)
   Genes: g.1267.peg.5703 or g.1267.peg.4939 or g.1267.peg.1009 or g.1267.peg.3049 or g.1267.peg.1735 or g.1267.peg.2650 or g.1267.peg.1872 or g.1267.peg.2619 or g.1267.peg.6751 or g.1267.peg.4758 or g.1267.peg.5507 or g.1267.peg.4372 or g.1267.peg.4285 or g.1267.peg.2246 or g.1267.peg.4172 or g.1267.peg.16 or g.1267.peg.2451 or g.1267.peg.3202 or g.1267.peg.3491 or g.1267.peg.3961 or g.1267.peg.1743 or g.1267.peg.4730 or g.1267.peg.599 or g.1267.peg.2991 or g.1267.peg.6554 or g.1267.peg.3388 or g.1267.peg.6221

73. 8-methyl-3-hydroxy-decanoyl-ACP hydro-lyase
   8-methyl-3-hydroxy-decanoyl-ACP → 8-methyl-trans-dec-2-enoyl-ACP + H2O  (cytosol)
   Genes: unknown gene

74. 8mtdec2eACP[c][e]:nad[c]P+ oxidoreductase (A-specific)
   8-methyl-trans-dec-2-enoyl-ACP + H+ + NADPH → 8-methyl-decanoyl-ACP + NADP+  (cytosol)
   Genes: g.1267.peg.1314 or g.1267.peg.6780 or g.1267.peg.2676 or g.1267.peg.5213

75. 8-methyl-decanoyl-ACPmalonyl-[acyl-carrier-protein] C-acyltransferase (decarboxylating)
   8-methyl-decanoyl-ACP + H+ + Malonyl-[acyl-carrier protein] → 10-methyl-3-oxo-dodecanoyl-ACP + acyl carrier protein + CO2  (cytosol)
   Genes: g.1267.peg.4895 and (g.1267.peg.3456 or g.1267.peg.4356 or g.1267.peg.3989 or g.1267.peg.4761 or g.1267.peg.2043)

76. 10-methyl-3-oxo-dodecanoyl-ACPNADP+ oxidoreductase
   10-methyl-3-oxo-dodecanoyl-ACP + H+ + NADPH ⇌ 10-methyl-3-hydroxy-dodecanoyl-ACP + NADP+  (cytosol)
   Genes: g.1267.peg.4758 or g.1267.peg.4372 or g.1267.peg.5507 or g.1267.peg.6751 or g.1267.peg.16 or g.1267.peg.2451 or g.1267.peg.3491 or g.1267.peg.3961 or g.1267.peg.3202 or g.1267.peg.4285 or g.1267.peg.2246 or g.1267.peg.4172 or g.1267.peg.3049 or g.1267.peg.4939 or g.1267.peg.5703 or g.1267.peg.1009 or g.1267.peg.1735 or g.1267.peg.1872 or g.1267.peg.2619 or g.1267.peg.2650 or g.1267.peg.6554 or g.1267.peg.2991 or g.1267.peg.3388 or g.1267.peg.599 or g.1267.peg.6221 or g.1267.peg.4730 or g.1267.peg.1743

77. 10-methyl-3-hydroxy-dodecanoyl-ACP hydro-lyase
   10-methyl-3-hydroxy-dodecanoyl-ACP → 10-methyl-trans-dodec-2-enoyl-ACP + H2O  (cytosol)
   Genes: unknown gene

78. 10mtddec2eACP[c][e]:nad[c]P+ oxidoreductase (A-specific)
   10-methyl-trans-dodec-2-enoyl-ACP + H+ + NADPH → 10-methyl-dodecanoyl-ACP + NADP+  (cytosol)
   Genes: g.1267.peg.5213 or g.1267.peg.2676 or g.1267.peg.1314 or g.1267.peg.6780

79. 10-methyl-dodecanoyl-ACPmalonyl-[acyl-carrier-protein] C-acyltransferase (decarboxylating)
   10-methyl-dodecanoyl-ACP + H+ + Malonyl-[acyl-carrier protein] → 12-methyl-3-oxo-tetra-decanoyl-ACP + acyl carrier protein + CO2  (cytosol)
   Genes: g.1267.peg.4895 and (g.1267.peg.4356 or g.1267.peg.3456 or g.1267.peg.3989 or g.1267.peg.4761 or g.1267.peg.2043)

80. 12-methyl-3-oxo-tetra-decanoyl-ACPNADP+ oxidoreductase
   12-methyl-3-oxo-tetra-decanoyl-ACP + H+ + NADPH ⇌ 12-methyl-3-hydroxy-tetra-decanoyl-ACP + NADP+  (cytosol)
   Genes: g.1267.peg.1735 or g.1267.peg.2619 or g.1267.peg.1872 or g.1267.peg.2650 or g.1267.peg.4939 or g.1267.peg.5703 or g.1267.peg.1009 or g.1267.peg.3049 or g.1267.peg.4285 or g.1267.peg.4172 or g.1267.peg.2246 or g.1267.peg.16 or g.1267.peg.2451 or g.1267.peg.3491 or g.1267.peg.3202 or g.1267.peg.3961 or g.1267.peg.6751 or g.1267.peg.4758 or g.1267.peg.4372 or g.1267.peg.5507 or g.1267.peg.1743 or g.1267.peg.4730 or g.1267.peg.6221 or g.1267.peg.599 or g.1267.peg.6554 or g.1267.peg.2991 or g.1267.peg.3388

81. 12-methyl-3-hydroxy-tetra-decanoyl-ACP hydro-lyase
   12-methyl-3-hydroxy-tetra-decanoyl-ACP → 12-methyl-trans-tetra-dec-2-enoyl-ACP + H2O  (cytosol)
   Genes: unknown gene

82. 12mtmrs2eACP[c][e]:nad[c]P+ oxidoreductase (A-specific)
   12-methyl-trans-tetra-dec-2-enoyl-ACP + H+ + NADPH → 12-methyl-tetra-decanoyl-ACP + NADP+  (cytosol)
   Genes: g.1267.peg.2676 or g.1267.peg.5213 or g.1267.peg.6780 or g.1267.peg.1314

83. 12-methyl-tetra-decanoyl-ACPmalonyl-[acyl-carrier-protein] C-acyltransferase (decarboxylating)
   12-methyl-tetra-decanoyl-ACP + H+ + Malonyl-[acyl-carrier protein] → 14-methyl-3-oxo-hexa-decanoyl-ACP + acyl carrier protein + CO2  (cytosol)
   Genes: g.1267.peg.4895 and (g.1267.peg.3989 or g.1267.peg.4761 or g.1267.peg.2043 or g.1267.peg.4356 or g.1267.peg.3456)

84. 14-methyl-3-oxo-hexa-decanoyl-ACPNADP+ oxidoreductase
   14-methyl-3-oxo-hexa-decanoyl-ACP + H+ + NADPH ⇌ 14-methyl-3-hydroxy-hexa-decanoyl-ACP + NADP+  (cytosol)
   Genes: g.1267.peg.4939 or g.1267.peg.5703 or g.1267.peg.1009 or g.1267.peg.3049 or g.1267.peg.1735 or g.1267.peg.1872 or g.1267.peg.2650 or g.1267.peg.2619 or g.1267.peg.6751 or g.1267.peg.4758 or g.1267.peg.4372 or g.1267.peg.5507 or g.1267.peg.4285 or g.1267.peg.2246 or g.1267.peg.4172 or g.1267.peg.16 or g.1267.peg.2451 or g.1267.peg.3491 or g.1267.peg.3961 or g.1267.peg.3202 or g.1267.peg.1743 or g.1267.peg.4730 or g.1267.peg.599 or g.1267.peg.6554 or g.1267.peg.2991 or g.1267.peg.3388 or g.1267.peg.6221

85. 14-methyl-3-hydroxy-hexa-decanoyl-ACP hydro-lyase
   14-methyl-3-hydroxy-hexa-decanoyl-ACP → 14-methyl-trans-hexa-dec-2-enoyl-ACP + H2O  (cytosol)
   Genes: unknown gene

86. 14mtpalm2eACP[c][e]:nad[c]P+ oxidoreductase (A-specific)
   14-methyl-trans-hexa-dec-2-enoyl-ACP + H+ + NADPH → 14-methyl-hexa-decanoyl-ACP + NADP+  (cytosol)
   Genes: g.1267.peg.6780 or g.1267.peg.1314 or g.1267.peg.5213 or g.1267.peg.2676

87. 14-methyl-trans-hexa-dec-2-enoyl-ACPNAD+ oxidoreductase (A-specific)
   14-methyl-trans-hexa-dec-2-enoyl-ACP + H+ + NADH → 14-methyl-hexa-decanoyl-ACP + NAD+  (cytosol)
   Genes: g.1267.peg.4079

88. 12-methyl-trans-tetra-dec-2-enoyl-ACPNAD+ oxidoreductase (A-specific)
   12-methyl-trans-tetra-dec-2-enoyl-ACP + H+ + NADH → 12-methyl-tetra-decanoyl-ACP + NAD+  (cytosol)
   Genes: g.1267.peg.4079

89. 10-methyl-trans-dodec-2-enoyl-ACPNAD+ oxidoreductase (A-specific)
   10-methyl-trans-dodec-2-enoyl-ACP + H+ + NADH → 10-methyl-dodecanoyl-ACP + NAD+  (cytosol)
   Genes: g.1267.peg.4079

90. 8-methyl-trans-dec-2-enoyl-ACPNAD+ oxidoreductase (A-specific)
   8-methyl-trans-dec-2-enoyl-ACP + H+ + NADH → 8-methyl-decanoyl-ACP + NAD+  (cytosol)
   Genes: g.1267.peg.4079

91. 6-methyl-trans-oct-2-enoyl-ACPNAD+ oxidoreductase (A-specific)
   6-methyl-trans-oct-2-enoyl-ACP + H+ + NADH → 6-methyl-octanoyl-ACP + NAD+  (cytosol)
   Genes: g.1267.peg.4079

92. 4-methyl-trans-hex-2-enoyl-ACPNAD+ oxidoreductase (A-specific)
   4-methyl-trans-hex-2-enoyl-ACP + H+ + NADH → 4-methyl-hexanoyl-ACP + NAD+  (cytosol)
   Genes: g.1267.peg.4079

93. 10mtundec2eACP[c][e]:nad[c]P+ oxidoreductase (A-specific)
   10-methyl-trans-undec-2-enoyl-ACP + H+ + NADPH → 10-methyl-undecanoyl-ACP + NADP+  (cytosol)
   Genes: g.1267.peg.6780 or g.1267.peg.1314 or g.1267.peg.2676 or g.1267.peg.5213

94. 10-methyl-undecanoyl-ACPmalonyl-[acyl-carrier-protein] C-acyltransferase (decarboxylating)
   10-methyl-undecanoyl-ACP + H+ + Malonyl-[acyl-carrier protein] → 12-methyl-3-oxo-tridecanoyl-ACP + acyl carrier protein + CO2  (cytosol)
   Genes: (g.1267.peg.3989 or g.1267.peg.4761 or g.1267.peg.2043 or g.1267.peg.3456 or g.1267.peg.4356) and g.1267.peg.4895

Subsystem: Fatty acid synthesis